Organism: Bos taurus
Category: Metabolic
Propagated by homology from PW037146

Summary
A triglyceride (TG, triacylglycerol, TAG, or triacylglyceride) is an ester derived from glycerol and three fatty acids. Triglycerides are the main constituents of body fat in humans and other animals, as well as vegetable fat. They are also present in the blood to enable the bidirectional transference of adipose fat and blood glucose from the liver, and are a major component of human skin oils. (Wikipedia) De novo biosynthesis of triglycerides is also known as the phosphatidic acid pathway, and it is mainly associated with the liver and adipose tissue. All membrane-localized enzymes are coloured dark green in the image. First, dihydroxyacetone phosphate (or glycerone phosphate) from glycolysis is used by the cytosolic enzyme glycerol-3-phosphate dehydrogenase [NAD(+)] to synthesize sn-glycerol 3-phosphate. Second, the mitochondrial outer membrane enzyme glycerol-3-phosphate acyltransferase esterifies an acyl-group to the sn-1 position of sn-glycerol 3-phosphate to form 1-acyl-sn-glycerol 3-phosphate (lysophosphatidic acid or LPA). The next three steps are localized to the endoplasmic reticulum membrane. The enzyme 1-acyl-sn-glycerol-3-phosphate acyltransferase converts LPA into phosphatidic acid (1,2-diacyl-sn-glycerol 3-phosphate) by esterifying an acyl-group to the sn-2 position of the glycerol backbone. Next, magnesium-dependent phosphatidate phosphatase catalyzes the conversion of phosphatidic acid into diacylglycerol. Last, the enzyme diacylglycerol O-acyltransferase synthesizes triacylglycerol from diacylglycerol and a fatty acyl-CoA.

Proteins
Glycerol-3-phosphate dehydrogenase [NAD(+)], cytoplasmic (GPD1, Q5EA88)

Metabolites
Coenzyme A; DG(22:0/20:3(8Z,11Z,14Z)/0:0); Dihomo-γ-Linolenoyl-CoA; Dihydroxyacetone phosphate; Docosanoyl-CoA; Eicosadienoyl-CoA; Glycerol 3-phosphate; Hydrogen Ion; LysoPA(22:0/0:0); NAD; NADH; PA(22:0/20:3(8Z,11Z,14Z)); Phosphate; TG(22:0/20:3(8Z,11Z,14Z)/20:2(11Z,14Z)); Water

Reactions among these elements
1. Dihydroxyacetone phosphate + NADH => Glycerol 3-phosphate + NAD; catalysed by Glycerol-3-phosphate dehydrogenase [NAD(+)], cytoplasmic (GPD1)
2. Docosanoyl-CoA + Glycerol 3-phosphate => Coenzyme A + LysoPA(22:0/0:0); catalysed by Glycerol-3-phosphate acyltransferase (GNPAT)
3. LysoPA(22:0/0:0) + Dihomo-γ-Linolenoyl-CoA => Coenzyme A + PA(22:0/20:3(8Z,11Z,14Z)); catalysed by 1-Acyl-sn-glycerol-3-phosphate acyltransferase
4. PA(22:0/20:3(8Z,11Z,14Z)) + Water => DG(22:0/20:3(8Z,11Z,14Z)/0:0) + Phosphate; catalysed by Phosphatidate phosphatase
5. DG(22:0/20:3(8Z,11Z,14Z)/0:0) + Eicosadienoyl-CoA => TG(22:0/20:3(8Z,11Z,14Z)/20:2(11Z,14Z)) + Coenzyme A; catalysed by Diacylglycerol O-acyltransferase

Pathway: De Novo Triacylglycerol Biosynthesis TG(22:0/20:3(8Z,11Z,14Z)/20:2(11Z,14Z)) (PW162981)